Glycolysis / Gluconeogenesis in an organism or community that the file does not name
Subsystem of GCF_001423925 (apachecolab/GEM-Generation-Pipeline), a genome-scale metabolic model of an organism or community that the file does not name. It holds 23 reactions and 34 genes.
The model file names no subsystems; reactions are grouped by the subsystem or pathway that their identifiers have in BiGG, VMH, KEGG or MetaCyc, so a group may be only a fragment of its pathway.

1. Alcohol dehydrogenase (ethanol, NADP) (ALCD2y), EC 1.1.1.1, 1.1.1.184, 1.1.1.2, 1.1.1.21, 1.1.1.71
   Ethanol + NADP+ ⇌ Acetaldehyde + H+ + NADPH  (cytosol)
   Genes: WP_023469032.1

2. Enolase (ENO), EC 4.2.1.11
   D-Glycerate 2-phosphate ⇌ H2O + Phosphoenolpyruvate  (cytosol)
   Genes: WP_023469213.1

3. Pyruvate kinase (PYK), EC 2.7.1.40
   ADP + H+ + Phosphoenolpyruvate → ATP + Pyruvate  (cytosol)
   Genes: WP_055968754.1

4. L-lactate dehydrogenase (LDH_L), EC 1.1.1.27
   L-Lactate + NAD+ ⇌ H+ + NADH + Pyruvate  (cytosol)
   Genes: WP_023467547.1

5. Pyruvate dehydrogenase (PDH), EC 1.2.1.51, 1.2.4.1, 1.8.1.4, 2.3.1.12
   CoA + NAD+ + Pyruvate → Acetyl-CoA + CO2 + NADH  (cytosol)
   Genes: WP_023469701.1 or (WP_023468850.1 and WP_023468851.1 and WP_023468852.1 and WP_029342176.1)

6. Glucose-1-phosphatase (G1PP), EC 3.1.3.10
   D-Glucose 1-phosphate + H2O → D-Glucose + Phosphate  (cytosol)
   Genes: WP_023469706.1

7. Aldose 1-epimerase (glucose) (GALM1)
   D-Glucose (glc__bD_c) ⇌ D-Glucose (glc__D_c)  (cytosol)
   Genes: WP_055970034.1 or WP_055970140.1

8. Hexokinase (D-glucose:ATP) (HEX1), EC 2.7.1.1, 2.7.1.2
   ATP + D-Glucose → ADP + D-Glucose 6-phosphate + H+  (cytosol)
   Genes: WP_023466966.1 or WP_023467551.1

9. Glucose-6-phosphate phosphatase (G6PP), EC 3.1.3.58, 3.1.3.9
   D-Glucose 6-phosphate + H2O → D-Glucose + Phosphate  (cytosol)
   Genes: WP_052017155.1

10. Glucose-6-phosphate isomerase (PGI), EC 5.3.1.9
   D-Glucose 6-phosphate ⇌ D-Fructose 6-phosphate  (cytosol)
   Genes: WP_023469113.1

11. Glucose 6 phosphate isomerase (G6PI3), EC 5.3.1.9
   Beta D glucose 6 phosphate ⇌ D-Fructose 6-phosphate  (cytosol)
   Genes: WP_023469113.1

12. Phosphofructokinase (PFK), EC 2.7.1.11
   ATP + D-Fructose 6-phosphate → ADP + D-Fructose 1,6-bisphosphate + H+  (cytosol)
   Genes: WP_217448980.1

13. Fructose-bisphosphate aldolase (FBA), EC 4.1.2.13
   D-Fructose 1,6-bisphosphate ⇌ Dihydroxyacetone phosphate + Glyceraldehyde 3-phosphate  (cytosol)
   Genes: WP_023469553.1

14. Triose-phosphate isomerase (TPI), EC 5.3.1.1
   Dihydroxyacetone phosphate ⇌ Glyceraldehyde 3-phosphate  (cytosol)
   Genes: WP_023469215.1

15. Glyceraldehyde-3-phosphate dehydrogenase (GAPD), EC 1.2.1.12, 1.2.1.59
   Glyceraldehyde 3-phosphate + NAD+ + Phosphate ⇌ 3-Phospho-D-glyceroyl phosphate + H+ + NADH  (cytosol)
   Genes: WP_023469217.1

16. Glyceraldehyde-3-phosphate dehydrogenase (NAD(P)+) (phosphorylating) (GAPDi_nadp), EC 1.2.1.13, 1.2.1.59
   3-Phospho-D-glyceroyl phosphate + H+ + NADPH → Glyceraldehyde 3-phosphate + NADP+ + Phosphate  (cytosol)
   Genes: WP_023469025.1 or WP_023469217.1

17. GD3P2
   Glyceraldehyde 3-phosphate + H2O + NADP+ → 3-Phospho-D-glycerate + 2 H+ + NADPH  (cytosol)
   Genes: WP_055967063.1

18. Phosphoglycerate kinase (PGK), EC 2.7.2.3
   3-Phospho-D-glycerate + ATP ⇌ 3-Phospho-D-glyceroyl phosphate + ADP  (cytosol)
   Genes: WP_035396304.1

19. Phosphoglycerate mutase (PGM), EC 5.4.2.1, 5.4.2.11, 5.4.2.12
   D-Glycerate 2-phosphate ⇌ 3-Phospho-D-glycerate  (cytosol)
   Genes: WP_023467149.1 or WP_050678475.1 or WP_055968288.1 or WP_055968296.1 or WP_055968909.1

20. Fructose-bisphosphatase (FBP), EC 3.1.3.11
   D-Fructose 1,6-bisphosphate + H2O → D-Fructose 6-phosphate + Phosphate  (cytosol)
   Genes: WP_023469706.1 or WP_029342420.1 or WP_035395794.1

21. Glucose-6-phosphateisomerase,glycosome (PGI1c)
   Alpha-D-glucose 6 phosphate ⇌ D-Fructose 6-phosphate  (cytosol)
   Genes: WP_023469113.1

22. Glycine-cleavage complex (GCCc), EC 1.8.1.4
   Dihydrolipolprotein H2S2X + NAD+ → H+ + Lipoylprotein S2X + NADH  (cytosol)
   Genes: WP_023469701.1 or (WP_023469701.1 and WP_055966861.1)

23. Glucose-1-phosphate adenylyltransferase (GLGC), EC 2.7.7.27
   ATP + D-Glucose 1-phosphate + H+ → ADPglucose + Diphosphate  (cytosol)
   Genes: WP_023469433.1 or WP_055967033.1 or WP_055967036.1